De Novo Triacylglycerol Biosynthesis TG(24:1(15Z)/20:3(8Z,11Z,14Z)/20:5(5Z,8Z,11Z,14Z,17Z)) (SMP0037120, PW038023)

Organism: Homo sapiens
Category: Metabolic

Summary
A triglyceride (TG, triacylglycerol, TAG, or triacylglyceride) is an ester derived from glycerol and three fatty acids. Triglycerides are the main constituents of body fat in humans and other animals, as well as vegetable fat. They are also present in the blood to enable the bidirectional transference of adipose fat and blood glucose from the liver, and are a major component of human skin oils. (Wikipedia) De novo biosynthesis of triglycerides is also known as the phosphatidic acid pathway, and it is mainly associated with the liver and adipose tissue. All membrane-localized enzymes are coloured dark green in the image. First, dihydroxyacetone phosphate (or glycerone phosphate) from glycolysis is used by the cytosolic enzyme glycerol-3-phosphate dehydrogenase [NAD(+)] to synthesize sn-glycerol 3-phosphate. Second, the mitochondrial outer membrane enzyme glycerol-3-phosphate acyltransferase esterifies an acyl-group to the sn-1 position of sn-glycerol 3-phosphate to form 1-acyl-sn-glycerol 3-phosphate (lysophosphatidic acid or LPA). The next three steps are localized to the endoplasmic reticulum membrane. The enzyme 1-acyl-sn-glycerol-3-phosphate acyltransferase converts LPA into phosphatidic acid (1,2-diacyl-sn-glycerol 3-phosphate) by esterifying an acyl-group to the sn-2 position of the glycerol backbone. Next, magnesium-dependent phosphatidate phosphatase catalyzes the conversion of phosphatidic acid into diacylglycerol. Last, the enzyme diacylglycerol O-acyltransferase synthesizes triacylglycerol from diacylglycerol and a fatty acyl-CoA.

Steps
1. NADH + Dihydroxyacetone phosphate + Hydrogen Ion => NAD + Glycerol 3-phosphate; catalysed by Glycerol-3-phosphate dehydrogenase [NAD(+)], cytoplasmic (GPD1)
2. Nervonoyl-CoA + Glycerol 3-phosphate => Coenzyme A + LPA(24:1(15Z)/0:0); catalysed by Glycerol-3-phosphate acyltransferase 1, mitochondrial (GPAM)
3. Dihomo-gamma-Linolenoyl-CoA + LPA(24:1(15Z)/0:0) => Coenzyme A + PA(24:1(15Z)/20:3(8Z,11Z,14Z)); catalysed by 1-acyl-sn-glycerol-3-phosphate acyltransferase alpha (AGPAT1)
4. PA(24:1(15Z)/20:3(8Z,11Z,14Z)) + Water => DG(24:1(15Z)/20:3(8Z,11Z,14Z)/0:0) + Phosphate; catalysed by Phosphatidate phosphatase LPIN1 (LPIN1)
5. Eicosapentaenoyl-CoA + DG(24:1(15Z)/20:3(8Z,11Z,14Z)/0:0) => Coenzyme A + TG(24:1(15Z)/20:3(8Z,11Z,14Z)/20:5(5Z,8Z,11Z,14Z,17Z)); catalysed by Diacylglycerol O-acyltransferase 1 (DGAT1)

Linked pathways
Glycolysis via Dihydroxyacetone phosphate

Proteins
Glycerol-3-phosphate acyltransferase 1, mitochondrial (GPAM, Q9HCL2); Glycerol-3-phosphate dehydrogenase [NAD(+)], cytoplasmic (GPD1, P21695); 1-acyl-sn-glycerol-3-phosphate acyltransferase alpha (AGPAT1, Q99943); Diacylglycerol O-acyltransferase 1 (DGAT1, O75907); Phosphatidate phosphatase LPIN1 (LPIN1, Q14693)

Metabolites
Coenzyme A; DG(24:1(15Z)/20:3(8Z,11Z,14Z)/0:0); Dihomo-gamma-Linolenoyl-CoA; Dihydroxyacetone phosphate; Eicosapentaenoyl-CoA; Glycerol 3-phosphate; Hydrogen Ion; LPA(24:1(15Z)/0:0); NAD; NADH; Nervonoyl-CoA; PA(24:1(15Z)/20:3(8Z,11Z,14Z)); Phosphate; TG(24:1(15Z)/20:3(8Z,11Z,14Z)/20:5(5Z,8Z,11Z,14Z,17Z)); Water

References
PMID 18238778, PMID 21873652, PMID 16214399, PMID 8944226, PMID 24549054, PMID 7772607, PMID 14702039, PMID 17974005